# Cardiolipin Biosynthesis CL(13:0/i-20:0/a-25:0/a-25:0) (SMP0198677)

Organism: Homo sapiens
Category: Metabolic

## Summary
Cardiolipin (CL) is an important component of the inner mitochondrial membrane where it constitutes about 20% of the total lipid composition. It is essential for the optimal function of numerous enzymes that are involved in mitochondrial energy metabolism (Wikipedia). Cardiolipin biosynthesis occurs mainly in the mitochondria, but there also exists an alternative synthesis route for CDP-diacylglycerol that takes place in the endoplasmic reticulum. This second route may supplement this pathway. All membrane-localized enzymes are coloured dark green in the image. First, dihydroxyacetone phosphate (or glycerone phosphate) from glycolysis is used by the cytosolic enzyme glycerol-3-phosphate dehydrogenase [NAD(+)] to synthesize sn-glycerol 3-phosphate. Second, the mitochondrial outer membrane enzyme glycerol-3-phosphate acyltransferase esterifies an acyl-group to the sn-1 position of sn-glycerol 3-phosphate to form 1-acyl-sn-glycerol 3-phosphate (lysophosphatidic acid or LPA). Third, the enzyme 1-acyl-sn-glycerol-3-phosphate acyltransferase converts LPA into phosphatidic acid (PA or 1,2-diacyl-sn-glycerol 3-phosphate) by esterifying an acyl-group to the sn-2 position of the glycerol backbone. PA is then transferred to the inner mitochondrial membrane to continue cardiolipin synthesis. Fourth, magnesium-dependent phosphatidate cytidylyltransferase catalyzes the conversion of PA into CDP-diacylglycerol. Fifth, CDP-diacylglycerol--glycerol-3-phosphate 3-phosphatidyltransferase synthesizes phosphatidylglycerophosphate (PGP). Sixth, phosphatidylglycerophosphatase and protein-tyrosine phosphatase dephosphorylates PGP to form phosphatidylglycerol (PG). Last, cardiolipin synthase catalyzes the synthesis of cardiolipin by transferring a phosphatidyl group from a second CDP-diacylglycerol to PG. It requires a divalent metal cation cofactor.

## Reactions among these elements
1. Dihydroxyacetone phosphate + NADH => Glycerol 3-phosphate + NAD; enzyme: Glycerol-3-phosphate dehydrogenase [NAD(+)], cytoplasmic (GPD1)

## Proteins
Glycerol-3-phosphate dehydrogenase [NAD(+)], cytoplasmic (GPD1, P21695); 1-Acyl-sn-glycerol-3-phosphate acyltransferase epsilon (AGPAT5, Q9NUQ2); Phosphatidate cytidylyltransferase 2 (CDS2, O95674); CDP-diacylglycerol--glycerol-3-phosphate 3-phosphatidyltransferase, mitochondrial (PGS1, Q32NB8); Phosphatidylglycerophosphatase and protein-tyrosine phosphatase 1 (PTPMT1, Q8WUK0); Cardiolipin synthase (CRLS1, Q9UJA2); Glycerol-3-phosphate acyltransferase

## Genes in the diagram
GPAM

## Metabolites
CDP-DG(a-25:0/a-25:0); Coenzyme A; Cytidine monophosphate; Cytidine triphosphate; Dihydroxyacetone phosphate; Glycerol 3-phosphate; Hydrogen Ion; Isoeicosanoyl-CoA; NAD; NADH; PG(16:0/16:0); Phosphate; Pyrophosphate; Tridecanoyl-CoA; Water

## References
PMID 16678169, PMID 21173190, PMID 22409430, PMID 18238778, PMID 24549054, PMID 7772607, PMID 14702039, PMID 17974005